Transport in an organism or community that the file does not name (part 68 of 101)
Subsystem of modelKMX_PHO (edkerk/pcSecYeastSpecies), a genome-scale metabolic model of an organism or community that the file does not name. It holds 21476 reactions and 269 genes.
The model file names no subsystems; reactions are grouped by the subsystem or pathway that their identifiers have in BiGG, VMH, KEGG or MetaCyc, so a group may be only a fragment of its pathway.

- KLMA 70359 peptide [cytoplasm] → KLMA 70359 peptide [mitochondrion]. Importing KLMA_70359 into m, no gene assigned.
- KLMA 70359 subunit [mitochondrion] → KLMA 70359 subunit [cytoplasm]. export KLMA_70359 subunit from m, no gene assigned.
- H2O [cytoplasm] + KLMA 70377 translocate 3 [cytoplasm] → KLMA_70377 [endoplasmic reticulum] + KLMA_70377_sp [endoplasmic reticulum]. KLMA_70377 Signal peptidase, no gene assigned.
- 3 Glucose(3)Mannose(9)GlucoseNAc(2)-PP-dolichol [endoplasmic reticulum] + KLMA_70377 [endoplasmic reticulum] → 3 dolichyl phosphate[endoplasmic reticulum] + KLMA_70377_G3M9 [endoplasmic reticulum]. KLMA_70377_ERNG_NG_OSTC_complex ER N-glycosylation, no gene assigned.
- KLMA_70377_sp [endoplasmic reticulum] → KLMA 70377 sp [cytoplasm]. KLMA_70377_export sp to cytosol, no gene assigned.
- 8 Ubiquitin for Transfer [cytoplasm] + KLMA_70377_M9_misf_G5 [endoplasmic reticulum] → 8 Ubiquitin [cytoplasm] + KLMA 70377 M9 misf G6 [cytoplasm]. KLMA 70377 M9 ERADM sec Sbh1p Sss1p Ssh1p Cdc48p Ubx2p Ufd1p Npl4p complex, no gene assigned.
- KLMA 70377 M9 misf G6 [cytoplasm] → 6 N-acetyl-alpha-D-glucosamine 1-phosphate [cytoplasm] + 21 D-mannose [endoplasmic reticulum] + KLMA 70377 misfolding [cytoplasm]. KLMA 70377 M9 ERAD sec Dsk2p Rad23p Png1p Uba1p complex, no gene assigned.
- 2 H2O [cytoplasm] + 2 GTP [cytoplasm] + KLMA 70377 M8 GNG G4 mature[Golgi] [Golgi] → 2 H+ [cytoplasm] + 2 phosphate [cytoplasm] + 2 GDP [cytoplasm] + KLMA 70377 M8 GNG G4 mature COPI G1 [cytoplasm]. KLMA 70377 M8 GNG G4 mature GLER COPI formation Arf1p Gea1p Gea2p Rer1p Erd2p Cop1p Sec26p Sec27p Sec21p Ret2p Sec28p Ret3p, no gene assigned.
- KLMA 70377 M8 GNG G4 mature COPI G1 [cytoplasm] → KLMA_70377_mature [endoplasmic reticulum]. KLMA 70377 M8 GNG G4 mature GLER COPI uncoating and fission Rer1p Ret2p Cop1p Sec27p Sec21p Bet1p, no gene assigned.
- 16 ATP [cytoplasm] + 16 H2O [cytoplasm] + KLMA 70381 translocate 3 [cytoplasm] → 16 H+ [cytoplasm] + 16 ADP [cytoplasm] + 16 phosphate [cytoplasm] + KLMA_70381 [endoplasmic reticulum]. KLMA_70381_Post_translation_PSTA_sec_BIP_NEFS_complex, no gene assigned.
- 8 Ubiquitin for Transfer [cytoplasm] + KLMA_70381_misf_G5 [endoplasmic reticulum] → 8 Ubiquitin [cytoplasm] + KLMA 70381 misf G6 [cytoplasm]. KLMA_70381_Survaliancecplx formation of misfoled protein_Yos9p_Hrd1p_Hrd3p, no gene assigned.
- H2O [cytoplasm] + GTP [cytoplasm] + KLMA 70381 mature[Golgi] [Golgi] → H+ [cytoplasm] + phosphate [cytoplasm] + GDP [cytoplasm] + KLMA_70381_folding [cell envelope]. KLMA 70381 mature LDSV Arf1p Sec3p Sec5p Sec6p Sec8p Sec10p Sec15p Exo70p Exo84p Sec4p Chc1p Clc1p, no gene assigned.
- KLMA_70381_folding [cell envelope] → r 1365 21 complex [cytoplasm]. r_1365_21_complex_formation, no gene assigned.
- 16 ATP [cytoplasm] + 16 H2O [cytoplasm] + KLMA 70382 translocate 3 [cytoplasm] → 16 H+ [cytoplasm] + 16 ADP [cytoplasm] + 16 phosphate [cytoplasm] + KLMA_70382 [endoplasmic reticulum]. KLMA_70382_Post_translation_PSTA_sec_BIP_NEFS_complex, no gene assigned.
- 8 Ubiquitin for Transfer [cytoplasm] + KLMA_70382_misf_G5 [endoplasmic reticulum] → 8 Ubiquitin [cytoplasm] + KLMA 70382 misf G6 [cytoplasm]. KLMA_70382_Survaliancecplx formation of misfoled protein_Yos9p_Hrd1p_Hrd3p, no gene assigned.
- H2O [cytoplasm] + GTP [cytoplasm] + KLMA 70382 mature[Golgi] [Golgi] → H+ [cytoplasm] + phosphate [cytoplasm] + GDP [cytoplasm] + KLMA_70382_folding [cell envelope]. KLMA 70382 mature LDSV Arf1p Sec3p Sec5p Sec6p Sec8p Sec10p Sec15p Exo70p Exo84p Sec4p Chc1p Clc1p, no gene assigned.
- KLMA_70382_folding [cell envelope] → r 1365 22 complex [cytoplasm]. r_1365_22_complex_formation, no gene assigned.
- 16 ATP [cytoplasm] + 16 H2O [cytoplasm] + KLMA 70383 translocate 3 [cytoplasm] → 16 H+ [cytoplasm] + 16 ADP [cytoplasm] + 16 phosphate [cytoplasm] + KLMA_70383 [endoplasmic reticulum]. KLMA_70383_Post_translation_PSTA_sec_BIP_NEFS_complex, no gene assigned.
- 8 Ubiquitin for Transfer [cytoplasm] + KLMA_70383_misf_G5 [endoplasmic reticulum] → 8 Ubiquitin [cytoplasm] + KLMA 70383 misf G6 [cytoplasm]. KLMA_70383_Survaliancecplx formation of misfoled protein_Yos9p_Hrd1p_Hrd3p, no gene assigned.
- H2O [cytoplasm] + GTP [cytoplasm] + KLMA 70383 mature[Golgi] [Golgi] → H+ [cytoplasm] + phosphate [cytoplasm] + GDP [cytoplasm] + KLMA_70383_folding [cell envelope]. KLMA 70383 mature LDSV Arf1p Sec3p Sec5p Sec6p Sec8p Sec10p Sec15p Exo70p Exo84p Sec4p Chc1p Clc1p, no gene assigned.
- KLMA_70383_folding [cell envelope] → r 1365 23 complex [cytoplasm]. r_1365_23_complex_formation, no gene assigned.
- 14 ATP [cytoplasm] + 14 H2O [cytoplasm] + KLMA 70384 translocate 3 [cytoplasm] → 14 H+ [cytoplasm] + 14 ADP [cytoplasm] + 14 phosphate [cytoplasm] + KLMA_70384 [endoplasmic reticulum]. KLMA_70384_Post_translation_PSTA_sec_BIP_NEFS_complex, no gene assigned.
- 8 Ubiquitin for Transfer [cytoplasm] + KLMA_70384_misf_G5 [endoplasmic reticulum] → 8 Ubiquitin [cytoplasm] + KLMA 70384 misf G6 [cytoplasm]. KLMA_70384_Survaliancecplx formation of misfoled protein_Yos9p_Hrd1p_Hrd3p, no gene assigned.
- H2O [cytoplasm] + GTP [cytoplasm] + KLMA 70384 mature[Golgi] [Golgi] → H+ [cytoplasm] + phosphate [cytoplasm] + GDP [cytoplasm] + KLMA_70384_folding [cell envelope]. KLMA 70384 mature LDSV Arf1p Sec3p Sec5p Sec6p Sec8p Sec10p Sec15p Exo70p Exo84p Sec4p Chc1p Clc1p, no gene assigned.
- KLMA_70384_folding [cell envelope] → r 1318 27 complex [cytoplasm]. r_1318_27_complex_formation, no gene assigned.
- KLMA_70384_folding [cell envelope] → r 1319 27 fwd complex [cytoplasm]. r_1319_27_fwd_complex_formation, no gene assigned.
- KLMA_70384_folding [cell envelope] → r 1319 27 rvs complex [cytoplasm]. r_1319_27_rvs_complex_formation, no gene assigned.
- KLMA_70384_folding [cell envelope] → r 1327 27 complex [cytoplasm]. r_1327_27_complex_formation, no gene assigned.
- KLMA_70384_folding [cell envelope] → r 1330 27 complex [cytoplasm]. r_1330_27_complex_formation, no gene assigned.
- KLMA_70384_folding [cell envelope] → r 1332 22 complex [cytoplasm]. r_1332_22_complex_formation, no gene assigned.
- KLMA_70384_folding [cell envelope] → r 1342 27 complex [cytoplasm]. r_1342_27_complex_formation, no gene assigned.
- KLMA_70384_folding [cell envelope] → r 1345 21 complex [cytoplasm]. r_1345_21_complex_formation, no gene assigned.
- KLMA_70384_folding [cell envelope] → r 1348 2 complex [cytoplasm]. r_1348_2_complex_formation, no gene assigned.
- KLMA_70384_folding [cell envelope] → r 1354 28 complex [cytoplasm]. r_1354_28_complex_formation, no gene assigned.
- KLMA_70384_folding [cell envelope] → r 1356 26 complex [cytoplasm]. r_1356_26_complex_formation, no gene assigned.
- KLMA_70384_folding [cell envelope] → r 1357 29 complex [cytoplasm]. r_1357_29_complex_formation, no gene assigned.
- KLMA_70384_folding [cell envelope] → r 1361 28 complex [cytoplasm]. r_1361_28_complex_formation, no gene assigned.
- KLMA_70384_folding [cell envelope] → r 1363 29 complex [cytoplasm]. r_1363_29_complex_formation, no gene assigned.
- KLMA_70384_folding [cell envelope] → r 1364 27 complex [cytoplasm]. r_1364_27_complex_formation, no gene assigned.
- KLMA_70384_folding [cell envelope] → r 1365 31 complex [cytoplasm]. r_1365_31_complex_formation, no gene assigned.
- KLMA_70384_folding [cell envelope] → r 1367 29 complex [cytoplasm]. r_1367_29_complex_formation, no gene assigned.
- KLMA_70384_folding [cell envelope] → r 1368 27 complex [cytoplasm]. r_1368_27_complex_formation, no gene assigned.
- KLMA_70384_folding [cell envelope] → r 1369 28 complex [cytoplasm]. r_1369_28_complex_formation, no gene assigned.
- KLMA_70384_folding [cell envelope] → r 1371 28 complex [cytoplasm]. r_1371_28_complex_formation, no gene assigned.
- KLMA_70384_folding [cell envelope] → r 1373 28 complex [cytoplasm]. r_1373_28_complex_formation, no gene assigned.
- KLMA_70384_folding [cell envelope] → r 1374 27 complex [cytoplasm]. r_1374_27_complex_formation, no gene assigned.
- KLMA_70384_folding [cell envelope] → r 1375 28 complex [cytoplasm]. r_1375_28_complex_formation, no gene assigned.
- KLMA_70384_folding [cell envelope] → r 1376 27 complex [cytoplasm]. r_1376_27_complex_formation, no gene assigned.
- KLMA_70384_folding [cell envelope] → r 1377 29 complex [cytoplasm]. r_1377_29_complex_formation, no gene assigned.
- KLMA_70384_folding [cell envelope] → r 1378 29 complex [cytoplasm]. r_1378_29_complex_formation, no gene assigned.
- KLMA_70384_folding [cell envelope] → r 1379 28 complex [cytoplasm]. r_1379_28_complex_formation, no gene assigned.
- KLMA_70384_folding [cell envelope] → r 1394 10 fwd complex [cytoplasm]. r_1394_10_fwd_complex_formation, no gene assigned.
- KLMA_70384_folding [cell envelope] → r 1394 10 rvs complex [cytoplasm]. r_1394_10_rvs_complex_formation, no gene assigned.
- KLMA_70384_folding [cell envelope] → r 1401 27 complex [cytoplasm]. r_1401_27_complex_formation, no gene assigned.
- KLMA_70384_folding [cell envelope] → r 1402 27 complex [cytoplasm]. r_1402_27_complex_formation, no gene assigned.
- KLMA_70384_folding [cell envelope] → r 1403 27 complex [cytoplasm]. r_1403_27_complex_formation, no gene assigned.
- KLMA_70384_folding [cell envelope] → r 1559 27 complex [cytoplasm]. r_1559_27_complex_formation, no gene assigned.
- KLMA_70384_folding [cell envelope] → r 1560 27 complex [cytoplasm]. r_1560_27_complex_formation, no gene assigned.
- KLMA 70424 peptide [cytoplasm] → KLMA_70424_peptide [vacuolar membrane]. Importing KLMA_70424 into vm, no gene assigned.
- KLMA_70424_subunit [vacuolar membrane] → KLMA 70424 subunit [cytoplasm]. export KLMA_70424 subunit from vm, no gene assigned.
- KLMA 70426 peptide [cytoplasm] → KLMA 70426 peptide [peroxisome]. Importing KLMA_70426 into p, no gene assigned.
- KLMA 70426 subunit [peroxisome] → KLMA 70426 subunit [cytoplasm]. export KLMA_70426 subunit from p, no gene assigned.
- H2O [cytoplasm] + KLMA 70427 translocate 3 [cytoplasm] → KLMA_70427 [endoplasmic reticulum] + KLMA_70427_sp [endoplasmic reticulum]. KLMA_70427 Signal peptidase, no gene assigned.
- 3 Glucose(3)Mannose(9)GlucoseNAc(2)-PP-dolichol [endoplasmic reticulum] + KLMA_70427 [endoplasmic reticulum] → 3 dolichyl phosphate[endoplasmic reticulum] + KLMA_70427_G3M9 [endoplasmic reticulum]. KLMA_70427_ERNG_NG_OSTC_complex ER N-glycosylation, no gene assigned.
- KLMA_70427_sp [endoplasmic reticulum] → KLMA 70427 sp [cytoplasm]. KLMA_70427_export sp to cytosol, no gene assigned.
- 8 Ubiquitin for Transfer [cytoplasm] + KLMA_70427_M9_misf_G5 [endoplasmic reticulum] → 8 Ubiquitin [cytoplasm] + KLMA 70427 M9 misf G6 [cytoplasm]. KLMA_70427_M9_Survaliancecplx formation of misfoled protein_Yos9p_Hrd1p_Hrd3p, no gene assigned.
- KLMA 70427 M9 misf G6 [cytoplasm] → 6 N-acetyl-alpha-D-glucosamine 1-phosphate [cytoplasm] + 21 D-mannose [endoplasmic reticulum] + KLMA 70427 misfolding [cytoplasm]. KLMA 70427 M9 ERAD sec Dsk2p Rad23p Png1p Uba1p complex, no gene assigned.
- KLMA 70429 peptide [cytoplasm] → KLMA 70429 peptide [mitochondrion]. Importing KLMA_70429 into m, no gene assigned.
- KLMA 70429 subunit [mitochondrion] → KLMA 70429 subunit [cytoplasm]. export KLMA_70429 subunit from m, no gene assigned.
- 18 ATP [cytoplasm] + 18 H2O [cytoplasm] + KLMA 70436 translocate 3 [cytoplasm] → 18 H+ [cytoplasm] + 18 ADP [cytoplasm] + 18 phosphate [cytoplasm] + KLMA_70436 [endoplasmic reticulum]. KLMA_70436_Post_translation_PSTA_sec_BIP_NEFS_complex, no gene assigned.
- 8 Ubiquitin for Transfer [cytoplasm] + KLMA_70436_misf_G5 [endoplasmic reticulum] → 8 Ubiquitin [cytoplasm] + KLMA 70436 misf G6 [cytoplasm]. KLMA_70436_Survaliancecplx formation of misfoled protein_Yos9p_Hrd1p_Hrd3p, no gene assigned.
- H2O [cytoplasm] + GTP [cytoplasm] + KLMA 70436 mature[Golgi] [Golgi] → H+ [cytoplasm] + phosphate [cytoplasm] + GDP [cytoplasm] + KLMA_70436_folding [cell envelope]. KLMA 70436 mature LDSV Arf1p Sec3p Sec5p Sec6p Sec8p Sec10p Sec15p Exo70p Exo84p Sec4p Chc1p Clc1p, no gene assigned.
- KLMA_70436_folding [cell envelope] → r 1393 1 complex [cytoplasm]. r_1393_1_complex_formation, no gene assigned.
- KLMA_70436_folding [cell envelope] → r 1427 1 fwd complex [cytoplasm]. r_1427_1_fwd_complex_formation, no gene assigned.
- KLMA_70436_folding [cell envelope] → r 1427 1 rvs complex [cytoplasm]. r_1427_1_rvs_complex_formation, no gene assigned.
- KLMA_70436_folding [cell envelope] → r 1443 1 fwd complex [cytoplasm]. r_1443_1_fwd_complex_formation, no gene assigned.
- KLMA_70436_folding [cell envelope] → r 1443 1 rvs complex [cytoplasm]. r_1443_1_rvs_complex_formation, no gene assigned.
- KLMA 70443 peptide [cytoplasm] → KLMA 70443 peptide [mitochondrion]. Importing KLMA_70443 into m, no gene assigned.
- KLMA 70443 subunit [mitochondrion] → KLMA 70443 subunit [cytoplasm]. export KLMA_70443 subunit from m, no gene assigned.
- KLMA 70444 peptide [cytoplasm] → KLMA 70444 peptide [mitochondrion]. Importing KLMA_70444 into m, no gene assigned.
- KLMA 70444 subunit [mitochondrion] → KLMA 70444 subunit [cytoplasm]. export KLMA_70444 subunit from m, no gene assigned.
- KLMA 70448 peptide [cytoplasm] → KLMA 70448 peptide [nucleus]. Importing KLMA_70448 into n, no gene assigned.
- KLMA 70448 subunit [nucleus] → KLMA 70448 subunit [cytoplasm]. export KLMA_70448 subunit from n, no gene assigned.
- 7 ATP [cytoplasm] + 7 H2O [cytoplasm] + KLMA 70455 translocate 3 [cytoplasm] → 7 H+ [cytoplasm] + 7 ADP [cytoplasm] + 7 phosphate [cytoplasm] + KLMA_70455 [endoplasmic reticulum]. KLMA_70455_Post_translation_PSTA_sec_BIP_NEFS_complex, no gene assigned.
- 8 Ubiquitin for Transfer [cytoplasm] + KLMA_70455_misf_G5 [endoplasmic reticulum] → 8 Ubiquitin [cytoplasm] + KLMA 70455 misf G6 [cytoplasm]. KLMA_70455_Survaliancecplx formation of misfoled protein_Yos9p_Hrd1p_Hrd3p, no gene assigned.
- H2O [cytoplasm] + GTP [cytoplasm] + KLMA 70455 mature[Golgi] [Golgi] → H+ [cytoplasm] + phosphate [cytoplasm] + GDP [cytoplasm] + KLMA_70455_folding [cell envelope]. KLMA 70455 mature LDSV Arf1p Sec3p Sec5p Sec6p Sec8p Sec10p Sec15p Exo70p Exo84p Sec4p Chc1p Clc1p, no gene assigned.
- KLMA_70455_folding [cell envelope] → r 1554 3 fwd complex [cytoplasm]. r_1554_3_fwd_complex_formation, no gene assigned.
- KLMA_70455_folding [cell envelope] → r 1554 3 rvs complex [cytoplasm]. r_1554_3_rvs_complex_formation, no gene assigned.
- KLMA_70455_folding [cell envelope] → r 1563 3 fwd complex [cytoplasm]. r_1563_3_fwd_complex_formation, no gene assigned.
- KLMA_70455_folding [cell envelope] → r 1563 3 rvs complex [cytoplasm]. r_1563_3_rvs_complex_formation, no gene assigned.
- H2O [cytoplasm] + KLMA 70456 translocate 3 [cytoplasm] → KLMA_70456 [endoplasmic reticulum] + KLMA_70456_sp [endoplasmic reticulum]. KLMA_70456 Signal peptidase, no gene assigned.
- 5 Glucose(3)Mannose(9)GlucoseNAc(2)-PP-dolichol [endoplasmic reticulum] + KLMA_70456 [endoplasmic reticulum] → 5 dolichyl phosphate[endoplasmic reticulum] + KLMA_70456_G3M9 [endoplasmic reticulum]. KLMA_70456_ERNG_NG_OSTC_complex ER N-glycosylation, no gene assigned.
- KLMA_70456_sp [endoplasmic reticulum] → KLMA 70456 sp [cytoplasm]. KLMA_70456_export sp to cytosol, no gene assigned.
- 8 Ubiquitin for Transfer [cytoplasm] + KLMA_70456_M9_misf_G5 [endoplasmic reticulum] → 8 Ubiquitin [cytoplasm] + KLMA 70456 M9 misf G6 [cytoplasm]. KLMA_70456_M9_Survaliancecplx formation of misfoled protein_Yos9p_Hrd1p_Hrd3p, no gene assigned.
- KLMA 70456 M9 misf G6 [cytoplasm] → 10 N-acetyl-alpha-D-glucosamine 1-phosphate [cytoplasm] + 35 D-mannose [endoplasmic reticulum] + KLMA 70456 misfolding [cytoplasm]. KLMA 70456 M9 ERAD sec Dsk2p Rad23p Png1p Uba1p complex, no gene assigned.
- H2O [cytoplasm] + GTP [cytoplasm] + KLMA 70456 M8 GNG G4 mature[Golgi] [Golgi] → H+ [cytoplasm] + phosphate [cytoplasm] + GDP [cytoplasm] + KLMA_70456_folding [cell envelope]. KLMA 70456 M8 GNG G4 mature LDSV Arf1p Sec3p Sec5p Sec6p Sec8p Sec10p Sec15p Exo70p Exo84p Sec4p Chc1p Clc1p, no gene assigned.
- KLMA_70456_folding [cell envelope] → r 1176 4 fwd complex [cytoplasm]. r_1176_4_fwd_complex_formation, no gene assigned.
- KLMA_70456_folding [cell envelope] → r 1176 4 rvs complex [cytoplasm]. r_1176_4_rvs_complex_formation, no gene assigned.
- H2O [cytoplasm] + KLMA 70459 translocate 3 [cytoplasm] → KLMA_70459 [endoplasmic reticulum] + KLMA_70459_sp [endoplasmic reticulum]. KLMA_70459 Signal peptidase, no gene assigned.
- KLMA_70459_sp [endoplasmic reticulum] → KLMA 70459 sp [cytoplasm]. KLMA_70459_export sp to cytosol, no gene assigned.
- 8 Ubiquitin for Transfer [cytoplasm] + KLMA_70459_misf_G5 [endoplasmic reticulum] → 8 Ubiquitin [cytoplasm] + KLMA 70459 misf G6 [cytoplasm]. KLMA_70459_Survaliancecplx formation of misfoled protein_Yos9p_Hrd1p_Hrd3p, no gene assigned.
- H2O [cytoplasm] + GTP [cytoplasm] + KLMA 70459 mature[Golgi] [Golgi] → H+ [cytoplasm] + phosphate [cytoplasm] + GDP [cytoplasm] + KLMA_70459_folding [cell envelope]. KLMA 70459 mature LDSV Arf1p Sec3p Sec5p Sec6p Sec8p Sec10p Sec15p Exo70p Exo84p Sec4p Chc1p Clc1p, no gene assigned.
- KLMA_70459_folding [cell envelope] → r 1389 5 fwd complex [cytoplasm]. r_1389_5_fwd_complex_formation, no gene assigned.
- KLMA_70459_folding [cell envelope] → r 1389 5 rvs complex [cytoplasm]. r_1389_5_rvs_complex_formation, no gene assigned.
- KLMA_70459_folding [cell envelope] → r 1703 4 complex [cytoplasm]. r_1703_4_complex_formation, no gene assigned.
- 13 ATP [cytoplasm] + 13 H2O [cytoplasm] + KLMA 70462 translocate 3 [cytoplasm] → 13 H+ [cytoplasm] + 13 ADP [cytoplasm] + 13 phosphate [cytoplasm] + KLMA_70462 [endoplasmic reticulum]. KLMA_70462_Post_translation_PSTA_sec_BIP_NEFS_complex, no gene assigned.
- 8 Ubiquitin for Transfer [cytoplasm] + KLMA_70462_misf_G5 [endoplasmic reticulum] → 8 Ubiquitin [cytoplasm] + KLMA 70462 misf G6 [cytoplasm]. KLMA_70462_Survaliancecplx formation of misfoled protein_Yos9p_Hrd1p_Hrd3p, no gene assigned.
- H2O [cytoplasm] + GTP [cytoplasm] + KLMA 70462 mature[Golgi] [Golgi] → H+ [cytoplasm] + phosphate [cytoplasm] + GDP [cytoplasm] + KLMA_70462_folding [cell envelope]. KLMA 70462 mature LDSV Arf1p Sec3p Sec5p Sec6p Sec8p Sec10p Sec15p Exo70p Exo84p Sec4p Chc1p Clc1p, no gene assigned.
- KLMA_70462_folding [cell envelope] → r 1320 4 complex [cytoplasm]. r_1320_4_complex_formation, no gene assigned.
- KLMA_70462_folding [cell envelope] → r 1329 4 complex [cytoplasm]. r_1329_4_complex_formation, no gene assigned.
- KLMA_70462_folding [cell envelope] → r 1351 4 complex [cytoplasm]. r_1351_4_complex_formation, no gene assigned.
- KLMA_70462_folding [cell envelope] → r 1386 4 complex [cytoplasm]. r_1386_4_complex_formation, no gene assigned.
- KLMA_70462_folding [cell envelope] → r 1387 4 complex [cytoplasm]. r_1387_4_complex_formation, no gene assigned.
- H2O [cytoplasm] + KLMA 80005 translocate 3 [cytoplasm] → KLMA_80005 [endoplasmic reticulum] + KLMA_80005_sp [endoplasmic reticulum]. KLMA_80005 Signal peptidase, no gene assigned.
- Glucose(3)Mannose(9)GlucoseNAc(2)-PP-dolichol [endoplasmic reticulum] + KLMA_80005 [endoplasmic reticulum] → dolichyl phosphate[endoplasmic reticulum] + KLMA_80005_G3M9 [endoplasmic reticulum]. KLMA_80005_ERNG_NG_OSTC_complex ER N-glycosylation, no gene assigned.
- KLMA_80005_sp [endoplasmic reticulum] → KLMA 80005 sp [cytoplasm]. KLMA_80005_export sp to cytosol, no gene assigned.
- 8 Ubiquitin for Transfer [cytoplasm] + KLMA_80005_M9_misf_G5 [endoplasmic reticulum] → 8 Ubiquitin [cytoplasm] + KLMA 80005 M9 misf G6 [cytoplasm]. KLMA_80005_M9_Survaliancecplx formation of misfoled protein_Yos9p_Hrd1p_Hrd3p, no gene assigned.
- KLMA 80005 M9 misf G6 [cytoplasm] → 2 N-acetyl-alpha-D-glucosamine 1-phosphate [cytoplasm] + 7 D-mannose [endoplasmic reticulum] + KLMA 80005 misfolding [cytoplasm]. KLMA 80005 M9 ERAD sec Dsk2p Rad23p Png1p Uba1p complex, no gene assigned.
- H2O [cytoplasm] + GTP [cytoplasm] + KLMA 80005 M8 GNG G4 mature[Golgi] [Golgi] → H+ [cytoplasm] + phosphate [cytoplasm] + GDP [cytoplasm] + KLMA_80005_folding [cell envelope]. KLMA 80005 M8 GNG G4 mature LDSV Arf1p Sec3p Sec5p Sec6p Sec8p Sec10p Sec15p Exo70p Exo84p Sec4p Chc1p Clc1p, no gene assigned.
- KLMA_80005_folding [cell envelope] → r 1321 17 fwd complex [cytoplasm]. r_1321_17_fwd_complex_formation, no gene assigned.
- KLMA_80005_folding [cell envelope] → r 1321 17 rvs complex [cytoplasm]. r_1321_17_rvs_complex_formation, no gene assigned.
- KLMA_80005_folding [cell envelope] → r 1323 17 fwd complex [cytoplasm]. r_1323_17_fwd_complex_formation, no gene assigned.
- KLMA_80005_folding [cell envelope] → r 1323 17 rvs complex [cytoplasm]. r_1323_17_rvs_complex_formation, no gene assigned.
- KLMA_80005_folding [cell envelope] → r 1324 17 fwd complex [cytoplasm]. r_1324_17_fwd_complex_formation, no gene assigned.
- KLMA_80005_folding [cell envelope] → r 1324 17 rvs complex [cytoplasm]. r_1324_17_rvs_complex_formation, no gene assigned.
- KLMA_80005_folding [cell envelope] → r 1331 17 fwd complex [cytoplasm]. r_1331_17_fwd_complex_formation, no gene assigned.
- KLMA_80005_folding [cell envelope] → r 1331 17 rvs complex [cytoplasm]. r_1331_17_rvs_complex_formation, no gene assigned.
- KLMA_80005_folding [cell envelope] → r 1334 17 fwd complex [cytoplasm]. r_1334_17_fwd_complex_formation, no gene assigned.
- KLMA_80005_folding [cell envelope] → r 1334 17 rvs complex [cytoplasm]. r_1334_17_rvs_complex_formation, no gene assigned.
- KLMA_80005_folding [cell envelope] → r 1335 17 fwd complex [cytoplasm]. r_1335_17_fwd_complex_formation, no gene assigned.
- KLMA_80005_folding [cell envelope] → r 1335 17 rvs complex [cytoplasm]. r_1335_17_rvs_complex_formation, no gene assigned.
- KLMA_80005_folding [cell envelope] → r 1336 17 fwd complex [cytoplasm]. r_1336_17_fwd_complex_formation, no gene assigned.
- KLMA_80005_folding [cell envelope] → r 1336 17 rvs complex [cytoplasm]. r_1336_17_rvs_complex_formation, no gene assigned.
- KLMA_80005_folding [cell envelope] → r 1337 17 fwd complex [cytoplasm]. r_1337_17_fwd_complex_formation, no gene assigned.
- KLMA_80005_folding [cell envelope] → r 1337 17 rvs complex [cytoplasm]. r_1337_17_rvs_complex_formation, no gene assigned.
- KLMA_80005_folding [cell envelope] → r 1338 17 fwd complex [cytoplasm]. r_1338_17_fwd_complex_formation, no gene assigned.
- KLMA_80005_folding [cell envelope] → r 1338 17 rvs complex [cytoplasm]. r_1338_17_rvs_complex_formation, no gene assigned.
- KLMA_80005_folding [cell envelope] → r 1339 17 fwd complex [cytoplasm]. r_1339_17_fwd_complex_formation, no gene assigned.
- KLMA_80005_folding [cell envelope] → r 1339 17 rvs complex [cytoplasm]. r_1339_17_rvs_complex_formation, no gene assigned.
- KLMA_80005_folding [cell envelope] → r 1343 17 fwd complex [cytoplasm]. r_1343_17_fwd_complex_formation, no gene assigned.
- KLMA_80005_folding [cell envelope] → r 1343 17 rvs complex [cytoplasm]. r_1343_17_rvs_complex_formation, no gene assigned.
- KLMA_80005_folding [cell envelope] → r 1344 17 fwd complex [cytoplasm]. r_1344_17_fwd_complex_formation, no gene assigned.
- KLMA_80005_folding [cell envelope] → r 1344 17 rvs complex [cytoplasm]. r_1344_17_rvs_complex_formation, no gene assigned.
- KLMA_80005_folding [cell envelope] → r 1350 17 fwd complex [cytoplasm]. r_1350_17_fwd_complex_formation, no gene assigned.
- KLMA_80005_folding [cell envelope] → r 1350 17 rvs complex [cytoplasm]. r_1350_17_rvs_complex_formation, no gene assigned.
- KLMA_80005_folding [cell envelope] → r 1355 17 fwd complex [cytoplasm]. r_1355_17_fwd_complex_formation, no gene assigned.
- KLMA_80005_folding [cell envelope] → r 1355 17 rvs complex [cytoplasm]. r_1355_17_rvs_complex_formation, no gene assigned.
- KLMA_80005_folding [cell envelope] → r 1380 15 fwd complex [cytoplasm]. r_1380_15_fwd_complex_formation, no gene assigned.
- KLMA_80005_folding [cell envelope] → r 1380 15 rvs complex [cytoplasm]. r_1380_15_rvs_complex_formation, no gene assigned.
- KLMA_80005_folding [cell envelope] → r 1381 15 fwd complex [cytoplasm]. r_1381_15_fwd_complex_formation, no gene assigned.
- KLMA_80005_folding [cell envelope] → r 1381 15 rvs complex [cytoplasm]. r_1381_15_rvs_complex_formation, no gene assigned.
- KLMA_80005_folding [cell envelope] → r 1382 18 fwd complex [cytoplasm]. r_1382_18_fwd_complex_formation, no gene assigned.
- KLMA_80005_folding [cell envelope] → r 1382 18 rvs complex [cytoplasm]. r_1382_18_rvs_complex_formation, no gene assigned.
- KLMA_80005_folding [cell envelope] → r 1390 17 fwd complex [cytoplasm]. r_1390_17_fwd_complex_formation, no gene assigned.
- KLMA_80005_folding [cell envelope] → r 1390 17 rvs complex [cytoplasm]. r_1390_17_rvs_complex_formation, no gene assigned.
- KLMA_80005_folding [cell envelope] → r 1398 17 fwd complex [cytoplasm]. r_1398_17_fwd_complex_formation, no gene assigned.
- KLMA_80005_folding [cell envelope] → r 1398 17 rvs complex [cytoplasm]. r_1398_17_rvs_complex_formation, no gene assigned.
- KLMA_80005_folding [cell envelope] → r 1562 17 fwd complex [cytoplasm]. r_1562_17_fwd_complex_formation, no gene assigned.
- KLMA_80005_folding [cell envelope] → r 1562 17 rvs complex [cytoplasm]. r_1562_17_rvs_complex_formation, no gene assigned.
- KLMA_80005_folding [cell envelope] → r 1568 17 fwd complex [cytoplasm]. r_1568_17_fwd_complex_formation, no gene assigned.
- KLMA_80005_folding [cell envelope] → r 1568 17 rvs complex [cytoplasm]. r_1568_17_rvs_complex_formation, no gene assigned.
- KLMA_80005_folding [cell envelope] → r 1569 17 fwd complex [cytoplasm]. r_1569_17_fwd_complex_formation, no gene assigned.
- KLMA_80005_folding [cell envelope] → r 1569 17 rvs complex [cytoplasm]. r_1569_17_rvs_complex_formation, no gene assigned.
- KLMA_80005_folding [cell envelope] → r 1585 17 fwd complex [cytoplasm]. r_1585_17_fwd_complex_formation, no gene assigned.
- KLMA_80005_folding [cell envelope] → r 1585 17 rvs complex [cytoplasm]. r_1585_17_rvs_complex_formation, no gene assigned.
- KLMA_80005_folding [cell envelope] → r 1586 17 fwd complex [cytoplasm]. r_1586_17_fwd_complex_formation, no gene assigned.
- KLMA_80005_folding [cell envelope] → r 1586 17 rvs complex [cytoplasm]. r_1586_17_rvs_complex_formation, no gene assigned.
- KLMA_80005_folding [cell envelope] → r 1588 17 fwd complex [cytoplasm]. r_1588_17_fwd_complex_formation, no gene assigned.
- KLMA_80005_folding [cell envelope] → r 1588 17 rvs complex [cytoplasm]. r_1588_17_rvs_complex_formation, no gene assigned.
- 14 ATP [cytoplasm] + 14 H2O [cytoplasm] + KLMA 80006 translocate 3 [cytoplasm] → 14 H+ [cytoplasm] + 14 ADP [cytoplasm] + 14 phosphate [cytoplasm] + KLMA_80006 [endoplasmic reticulum]. KLMA_80006_Post_translation_PSTA_sec_BIP_NEFS_complex, no gene assigned.
- 8 Ubiquitin for Transfer [cytoplasm] + KLMA_80006_misf_G5 [endoplasmic reticulum] → 8 Ubiquitin [cytoplasm] + KLMA 80006 misf G6 [cytoplasm]. KLMA_80006_Survaliancecplx formation of misfoled protein_Yos9p_Hrd1p_Hrd3p, no gene assigned.
- H2O [cytoplasm] + GTP [cytoplasm] + KLMA 80006 mature[Golgi] [Golgi] → H+ [cytoplasm] + phosphate [cytoplasm] + GDP [cytoplasm] + KLMA_80006_folding [cell envelope]. KLMA 80006 mature LDSV Arf1p Sec3p Sec5p Sec6p Sec8p Sec10p Sec15p Exo70p Exo84p Sec4p Chc1p Clc1p, no gene assigned.
- KLMA_80006_folding [cell envelope] → r 1318 28 complex [cytoplasm]. r_1318_28_complex_formation, no gene assigned.
- KLMA_80006_folding [cell envelope] → r 1319 28 fwd complex [cytoplasm]. r_1319_28_fwd_complex_formation, no gene assigned.
- KLMA_80006_folding [cell envelope] → r 1319 28 rvs complex [cytoplasm]. r_1319_28_rvs_complex_formation, no gene assigned.
- KLMA_80006_folding [cell envelope] → r 1327 28 complex [cytoplasm]. r_1327_28_complex_formation, no gene assigned.
- KLMA_80006_folding [cell envelope] → r 1330 28 complex [cytoplasm]. r_1330_28_complex_formation, no gene assigned.
- KLMA_80006_folding [cell envelope] → r 1332 23 complex [cytoplasm]. r_1332_23_complex_formation, no gene assigned.
- KLMA_80006_folding [cell envelope] → r 1342 28 complex [cytoplasm]. r_1342_28_complex_formation, no gene assigned.
- KLMA_80006_folding [cell envelope] → r 1345 22 complex [cytoplasm]. r_1345_22_complex_formation, no gene assigned.
- KLMA_80006_folding [cell envelope] → r 1354 29 complex [cytoplasm]. r_1354_29_complex_formation, no gene assigned.
- KLMA_80006_folding [cell envelope] → r 1356 27 complex [cytoplasm]. r_1356_27_complex_formation, no gene assigned.
- KLMA_80006_folding [cell envelope] → r 1357 30 complex [cytoplasm]. r_1357_30_complex_formation, no gene assigned.
- KLMA_80006_folding [cell envelope] → r 1361 29 complex [cytoplasm]. r_1361_29_complex_formation, no gene assigned.
- KLMA_80006_folding [cell envelope] → r 1363 30 complex [cytoplasm]. r_1363_30_complex_formation, no gene assigned.
- KLMA_80006_folding [cell envelope] → r 1364 28 complex [cytoplasm]. r_1364_28_complex_formation, no gene assigned.
- KLMA_80006_folding [cell envelope] → r 1365 32 complex [cytoplasm]. r_1365_32_complex_formation, no gene assigned.
- KLMA_80006_folding [cell envelope] → r 1367 30 complex [cytoplasm]. r_1367_30_complex_formation, no gene assigned.
- KLMA_80006_folding [cell envelope] → r 1368 28 complex [cytoplasm]. r_1368_28_complex_formation, no gene assigned.
- KLMA_80006_folding [cell envelope] → r 1369 29 complex [cytoplasm]. r_1369_29_complex_formation, no gene assigned.
- KLMA_80006_folding [cell envelope] → r 1371 29 complex [cytoplasm]. r_1371_29_complex_formation, no gene assigned.
- KLMA_80006_folding [cell envelope] → r 1373 29 complex [cytoplasm]. r_1373_29_complex_formation, no gene assigned.
- KLMA_80006_folding [cell envelope] → r 1374 28 complex [cytoplasm]. r_1374_28_complex_formation, no gene assigned.
- KLMA_80006_folding [cell envelope] → r 1375 29 complex [cytoplasm]. r_1375_29_complex_formation, no gene assigned.
- KLMA_80006_folding [cell envelope] → r 1376 28 complex [cytoplasm]. r_1376_28_complex_formation, no gene assigned.
- KLMA_80006_folding [cell envelope] → r 1377 30 complex [cytoplasm]. r_1377_30_complex_formation, no gene assigned.
- KLMA_80006_folding [cell envelope] → r 1378 30 complex [cytoplasm]. r_1378_30_complex_formation, no gene assigned.
- KLMA_80006_folding [cell envelope] → r 1379 29 complex [cytoplasm]. r_1379_29_complex_formation, no gene assigned.
- KLMA_80006_folding [cell envelope] → r 1394 11 fwd complex [cytoplasm]. r_1394_11_fwd_complex_formation, no gene assigned.
- KLMA_80006_folding [cell envelope] → r 1394 11 rvs complex [cytoplasm]. r_1394_11_rvs_complex_formation, no gene assigned.
- KLMA_80006_folding [cell envelope] → r 1401 28 complex [cytoplasm]. r_1401_28_complex_formation, no gene assigned.
- KLMA_80006_folding [cell envelope] → r 1402 28 complex [cytoplasm]. r_1402_28_complex_formation, no gene assigned.
- KLMA_80006_folding [cell envelope] → r 1403 28 complex [cytoplasm]. r_1403_28_complex_formation, no gene assigned.
- KLMA_80006_folding [cell envelope] → r 1559 28 complex [cytoplasm]. r_1559_28_complex_formation, no gene assigned.
- KLMA_80006_folding [cell envelope] → r 1560 28 complex [cytoplasm]. r_1560_28_complex_formation, no gene assigned.
- 14 ATP [cytoplasm] + 14 H2O [cytoplasm] + KLMA 80007 translocate 3 [cytoplasm] → 14 H+ [cytoplasm] + 14 ADP [cytoplasm] + 14 phosphate [cytoplasm] + KLMA_80007 [endoplasmic reticulum]. KLMA_80007_Post_translation_PSTA_sec_BIP_NEFS_complex, no gene assigned.
- 8 Ubiquitin for Transfer [cytoplasm] + KLMA_80007_misf_G5 [endoplasmic reticulum] → 8 Ubiquitin [cytoplasm] + KLMA 80007 misf G6 [cytoplasm]. KLMA_80007_Survaliancecplx formation of misfoled protein_Yos9p_Hrd1p_Hrd3p, no gene assigned.
- H2O [cytoplasm] + GTP [cytoplasm] + KLMA 80007 mature[Golgi] [Golgi] → H+ [cytoplasm] + phosphate [cytoplasm] + GDP [cytoplasm] + KLMA_80007_folding [cell envelope]. KLMA 80007 mature LDSV Arf1p Sec3p Sec5p Sec6p Sec8p Sec10p Sec15p Exo70p Exo84p Sec4p Chc1p Clc1p, no gene assigned.
- KLMA_80007_folding [cell envelope] → r 1318 29 complex [cytoplasm]. r_1318_29_complex_formation, no gene assigned.
- KLMA_80007_folding [cell envelope] → r 1319 29 fwd complex [cytoplasm]. r_1319_29_fwd_complex_formation, no gene assigned.
- KLMA_80007_folding [cell envelope] → r 1319 29 rvs complex [cytoplasm]. r_1319_29_rvs_complex_formation, no gene assigned.
- KLMA_80007_folding [cell envelope] → r 1327 29 complex [cytoplasm]. r_1327_29_complex_formation, no gene assigned.
- KLMA_80007_folding [cell envelope] → r 1330 29 complex [cytoplasm]. r_1330_29_complex_formation, no gene assigned.
- KLMA_80007_folding [cell envelope] → r 1332 24 complex [cytoplasm]. r_1332_24_complex_formation, no gene assigned.
- KLMA_80007_folding [cell envelope] → r 1342 29 complex [cytoplasm]. r_1342_29_complex_formation, no gene assigned.
- KLMA_80007_folding [cell envelope] → r 1345 23 complex [cytoplasm]. r_1345_23_complex_formation, no gene assigned.
- KLMA_80007_folding [cell envelope] → r 1354 30 complex [cytoplasm]. r_1354_30_complex_formation, no gene assigned.
- KLMA_80007_folding [cell envelope] → r 1356 28 complex [cytoplasm]. r_1356_28_complex_formation, no gene assigned.
- KLMA_80007_folding [cell envelope] → r 1357 31 complex [cytoplasm]. r_1357_31_complex_formation, no gene assigned.
- KLMA_80007_folding [cell envelope] → r 1361 30 complex [cytoplasm]. r_1361_30_complex_formation, no gene assigned.
- KLMA_80007_folding [cell envelope] → r 1363 31 complex [cytoplasm]. r_1363_31_complex_formation, no gene assigned.
- KLMA_80007_folding [cell envelope] → r 1364 29 complex [cytoplasm]. r_1364_29_complex_formation, no gene assigned.
- KLMA_80007_folding [cell envelope] → r 1365 33 complex [cytoplasm]. r_1365_33_complex_formation, no gene assigned.
- KLMA_80007_folding [cell envelope] → r 1367 31 complex [cytoplasm]. r_1367_31_complex_formation, no gene assigned.
- KLMA_80007_folding [cell envelope] → r 1368 29 complex [cytoplasm]. r_1368_29_complex_formation, no gene assigned.
- KLMA_80007_folding [cell envelope] → r 1369 30 complex [cytoplasm]. r_1369_30_complex_formation, no gene assigned.
- KLMA_80007_folding [cell envelope] → r 1371 30 complex [cytoplasm]. r_1371_30_complex_formation, no gene assigned.
- KLMA_80007_folding [cell envelope] → r 1373 30 complex [cytoplasm]. r_1373_30_complex_formation, no gene assigned.
- KLMA_80007_folding [cell envelope] → r 1374 29 complex [cytoplasm]. r_1374_29_complex_formation, no gene assigned.
- KLMA_80007_folding [cell envelope] → r 1375 30 complex [cytoplasm]. r_1375_30_complex_formation, no gene assigned.
- KLMA_80007_folding [cell envelope] → r 1376 29 complex [cytoplasm]. r_1376_29_complex_formation, no gene assigned.
- KLMA_80007_folding [cell envelope] → r 1377 31 complex [cytoplasm]. r_1377_31_complex_formation, no gene assigned.
- KLMA_80007_folding [cell envelope] → r 1378 31 complex [cytoplasm]. r_1378_31_complex_formation, no gene assigned.
- KLMA_80007_folding [cell envelope] → r 1379 30 complex [cytoplasm]. r_1379_30_complex_formation, no gene assigned.
- KLMA_80007_folding [cell envelope] → r 1394 12 fwd complex [cytoplasm]. r_1394_12_fwd_complex_formation, no gene assigned.
- KLMA_80007_folding [cell envelope] → r 1394 12 rvs complex [cytoplasm]. r_1394_12_rvs_complex_formation, no gene assigned.
- KLMA_80007_folding [cell envelope] → r 1401 29 complex [cytoplasm]. r_1401_29_complex_formation, no gene assigned.
- KLMA_80007_folding [cell envelope] → r 1402 29 complex [cytoplasm]. r_1402_29_complex_formation, no gene assigned.
- KLMA_80007_folding [cell envelope] → r 1403 29 complex [cytoplasm]. r_1403_29_complex_formation, no gene assigned.
- KLMA_80007_folding [cell envelope] → r 1559 29 complex [cytoplasm]. r_1559_29_complex_formation, no gene assigned.
- KLMA_80007_folding [cell envelope] → r 1560 29 complex [cytoplasm]. r_1560_29_complex_formation, no gene assigned.
- H2O [cytoplasm] + KLMA 80015 translocate 3 [cytoplasm] → KLMA_80015 [endoplasmic reticulum] + KLMA_80015_sp [endoplasmic reticulum]. KLMA_80015 Signal peptidase, no gene assigned.
- 3 Glucose(3)Mannose(9)GlucoseNAc(2)-PP-dolichol [endoplasmic reticulum] + KLMA_80015 [endoplasmic reticulum] → 3 dolichyl phosphate[endoplasmic reticulum] + KLMA_80015_G3M9 [endoplasmic reticulum]. KLMA_80015_ERNG_NG_OSTC_complex ER N-glycosylation, no gene assigned.
- KLMA_80015_sp [endoplasmic reticulum] → KLMA 80015 sp [cytoplasm]. KLMA_80015_export sp to cytosol, no gene assigned.
- 8 Ubiquitin for Transfer [cytoplasm] + KLMA_80015_M9_misf_G5 [endoplasmic reticulum] → 8 Ubiquitin [cytoplasm] + KLMA 80015 M9 misf G6 [cytoplasm]. KLMA_80015_M9_Survaliancecplx formation of misfoled protein_Yos9p_Hrd1p_Hrd3p, no gene assigned.
- KLMA 80015 M9 misf G6 [cytoplasm] → 6 N-acetyl-alpha-D-glucosamine 1-phosphate [cytoplasm] + 21 D-mannose [endoplasmic reticulum] + KLMA 80015 misfolding [cytoplasm]. KLMA 80015 M9 ERAD sec Dsk2p Rad23p Png1p Uba1p complex, no gene assigned.
- H2O [cytoplasm] + GTP [cytoplasm] + KLMA 80015 M8 GNG G4 mature[Golgi] [Golgi] → H+ [cytoplasm] + phosphate [cytoplasm] + GDP [cytoplasm] + KLMA_80015_folding [cell envelope]. KLMA 80015 M8 GNG G4 mature LDSV Arf1p Sec3p Sec5p Sec6p Sec8p Sec10p Sec15p Exo70p Exo84p Sec4p Chc1p Clc1p, no gene assigned.
- KLMA_80015_folding [cell envelope] → r 1394 9 fwd complex [cytoplasm]. r_1394_9_fwd_complex_formation, no gene assigned.
- KLMA_80015_folding [cell envelope] → r 1394 9 rvs complex [cytoplasm]. r_1394_9_rvs_complex_formation, no gene assigned.
- KLMA_80015_folding [cell envelope] → r 1396 5 complex [cytoplasm]. r_1396_5_complex_formation, no gene assigned.
- KLMA_80015_folding [cell envelope] → r 1404 5 complex [cytoplasm]. r_1404_5_complex_formation, no gene assigned.
- 20 ATP [cytoplasm] + 20 H2O [cytoplasm] + KLMA 80021 translocate 3 [cytoplasm] → 20 H+ [cytoplasm] + 20 ADP [cytoplasm] + 20 phosphate [cytoplasm] + KLMA_80021 [endoplasmic reticulum]. KLMA_80021_Post_translation_PSTA_sec_BIP_NEFS_complex, no gene assigned.